One subsystem of AGORA2 Lactobacillus reuteri 100 23, a genome-scale metabolic model of Lactobacillus reuteri 100 23, version 2.01: 3 reactions and 4 genes.
Reactions are grouped by the subsystem they have in other AGORA2 strains.

- 2 Acetyl-CoA <=> Acetoacetyl-CoA + CoA in the cytoplasm. Acetyl Coenzyme A C-Acetyltransferase (EC 2.3.1.9), encoded by LREU23DRAFT_RS05875 or LREU23DRAFT_RS05875 or WP_003665328.1.
- 5-(beta-Formylethyl)-4,6-dihydroxypicolinate + H2O + NADP+ <=> 5-(beta-Carboxyethyl)-4,6-dihydroxypicolinate + 2 H+ + NADPH in the cytoplasm. 5-(2-Formylethyl)-4,6-dihydroxypicolinate: NADP+ Oxidoreductase, encoded by WP_003666795.1 or LREU23DRAFT_RS10755.
- 5-(beta-Formylethyl)-4,6-dihydroxypicolinate + H2O + NAD+ <=> 5-(beta-Carboxyethyl)-4,6-dihydroxypicolinate + 2 H+ + NADH in the cytoplasm. 5-(2-Formylethyl)-4,6-dihydroxypicolinate: NAD+ Oxidoreductase, encoded by WP_003666795.1 or LREU23DRAFT_RS10755.

Subsystem: Tryptophan metabolism